JB_bin_2_pep (JianfengLiu1/Biohydrogen_GEMs_iMeta): Transport
Organism: an organism or community that the file does not name
87 reactions and 42 genes.
The model file names no subsystems; reactions are grouped by the subsystem or pathway that their identifiers have in BiGG, VMH, KEGG or MetaCyc, so a group may be only a fragment of its pathway.

1. 2 Phosphoglycolate transport inout via proton symport
   2-Phosphoglycolate [extracellular space] + H+ [extracellular space] <-> 2-Phosphoglycolate [cytosol] + H+ [cytosol]
   MetaNetX MNXR94822

2. MNXR68734
   4-Hydroxy-benzyl alcohol [extracellular space] <-> 4-Hydroxy-benzyl alcohol [cytosol]

3. Acetate reversible transport via proton symport
   Acetate [cytosol] + H+ [extracellular space] -> Acetate [extracellular space] + H+ [cytosol]

4. Dipeptide transport via ABC system ala-gln
   Ala-Gln [extracellular space] + ATP [cytosol] + H2O [cytosol] -> ADP [cytosol] + Ala-Gln [cytosol] + H+ [cytosol] + Phosphate [cytosol]

5. Dipeptide transport via ABC system ala-gly
   L-alanylglycine [extracellular space] + ATP [cytosol] + H2O [cytosol] -> ADP [cytosol] + L-alanylglycine [cytosol] + H+ [cytosol] + Phosphate [cytosol]

6. Dipeptide transport via ABC system ala-his
   Ala-His [extracellular space] + ATP [cytosol] + H2O [cytosol] -> ADP [cytosol] + Ala-His [cytosol] + H+ [cytosol] + Phosphate [cytosol]

7. Dipeptide transport via ABC system ala-leu
   Ala-Leu [extracellular space] + ATP [cytosol] + H2O [cytosol] -> ADP [cytosol] + Ala-Leu [cytosol] + H+ [cytosol] + Phosphate [cytosol]

8. Dipeptide transport via ABC system ala-thr
   Ala-L-Thr-L [extracellular space] + ATP [cytosol] + H2O [cytosol] -> ADP [cytosol] + Ala-L-Thr-L [cytosol] + H+ [cytosol] + Phosphate [cytosol]

9. L-alanine transport via ABC system
   L-Alanine [extracellular space] + ATP [cytosol] + H2O [cytosol] -> ADP [cytosol] + L-Alanine [cytosol] + H+ [cytosol] + Phosphate [cytosol]
   Genes: JB_bin_2_GM001221 or JB_bin_2_GM001222 or JB_bin_2_GM001703 or JB_bin_2_GM001704 or (JB_bin_2_GM000844 and JB_bin_2_GM000845 and JB_bin_2_GM000846 and JB_bin_2_GM000847)
   MetaNetX MNXR95703

10. AMP transport inout via proton symport
   AMP [extracellular space] + H+ [extracellular space] -> AMP [cytosol] + H+ [cytosol]
   MetaNetX MNXR95831

11. ARBT6Pt
   Arbutin 6-phosphate [extracellular space] <-> Arbutin 6-phosphate [cytosol]

12. L-arabinose transport via proton symport
   L-Arabinose [extracellular space] + H+ [extracellular space] -> L-Arabinose [cytosol] + H+ [cytosol]
   Genes: JB_bin_2_GM000156
   MetaNetX MNXR95936

13. L-aspartate transport via ABC system, EC 3.6.3.21
   L-Aspartate [extracellular space] + ATP [cytosol] + H2O [cytosol] -> ADP [cytosol] + L-Aspartate [cytosol] + H+ [cytosol] + Phosphate [cytosol]
   Genes: JB_bin_2_GM001221 or JB_bin_2_GM001222 or JB_bin_2_GM001703 or JB_bin_2_GM001704 or (JB_bin_2_GM001221 and JB_bin_2_GM001222)
   Rhea 29039, 29040; MetaNetX MNXR96103

14. Calcium efflux  via ABC system, EC 3.6.3.8
   ATP [cytosol] + Calcium [cytosol] + H2O [cytosol] -> ADP [cytosol] + Calcium [extracellular space] + H+ [cytosol] + Phosphate [cytosol]
   Genes: JB_bin_2_GM000896
   Rhea 18105, 18106; MetaNetX MNXR96435

15. Methanethiol diffusion
   Methanethiol [extracellular space] <-> Methanethiol [cytosol]
   MetaNetX MNXR96663

16. L-cysteine transport via ABC system, EC 3.6.3.21
   ATP [cytosol] + L-Cysteine [extracellular space] + H2O [cytosol] -> ADP [cytosol] + L-Cysteine [cytosol] + H+ [cytosol] + Phosphate [cytosol]
   Genes: JB_bin_2_GM001221 or JB_bin_2_GM001222 or JB_bin_2_GM001703 or JB_bin_2_GM001704
   Rhea 29783, 29784; MetaNetX MNXR97025

17. Major Facilitator(MFS) TCDB:2.A.1.14.6
   Chloride [extracellular space] <-> Chloride [cytosol]
   Rhea 29823, 29824; MetaNetX MNXR96797

18. Copper transport via ABC system, EC 3.6.3.4
   ATP [cytosol] + Copper [extracellular space] + H2O [cytosol] -> ADP [cytosol] + Copper [cytosol] + H+ [cytosol] + Phosphate [cytosol]
   Genes: JB_bin_2_GM000483
   Rhea 10376, 10377; MetaNetX MNXR96952

19. D-alanine transport via proton symport
   D-Alanine [extracellular space] + H+ [extracellular space] -> D-Alanine [cytosol] + H+ [cytosol]
   Genes: JB_bin_2_GM000698
   Rhea 28903, 28904; MetaNetX MNXR97135

20. Dextrin transport in via proton symport
   Dextrin [extracellular space] + H+ [extracellular space] -> Dextrin [cytosol] + H+ [cytosol]
   MetaNetX MNXR97260

21. Dipeptide transport via ABC system  ala asp
   Ala L asp L [extracellular space] + ATP [cytosol] + H2O [cytosol] -> ADP [cytosol] + Ala L asp L [cytosol] + H+ [cytosol] + Phosphate [cytosol]
   Genes: JB_bin_2_GM001097
   Rhea 37263, 37264; MetaNetX MNXR97467

22. Dipeptide transport via ABC system  gly glu
   ATP [cytosol] + Gly glu L [extracellular space] + H2O [cytosol] -> ADP [cytosol] + Gly glu L [cytosol] + H+ [cytosol] + Phosphate [cytosol]
   Genes: JB_bin_2_GM001097
   MetaNetX MNXR97468

23. Dipeptide transport via ABC system  met ala
   ATP [cytosol] + H2O [cytosol] + Met L ala L C8H16N2O3S [extracellular space] -> ADP [cytosol] + H+ [cytosol] + Met L ala L C8H16N2O3S [cytosol] + Phosphate [cytosol]
   Genes: JB_bin_2_GM001097
   MetaNetX MNXR97470

24. Dipeptide transport via ABC system  gly asp
   ATP [cytosol] + Gly asp L [extracellular space] + H2O [cytosol] -> ADP [cytosol] + Gly asp L [cytosol] + H+ [cytosol] + Phosphate [cytosol]
   Genes: JB_bin_2_GM001097
   MetaNetX MNXR142734

25. Dipeptide transport via ABC system  gly pro L
   ATP [cytosol] + Gly pro L C7H12N2O3 [extracellular space] + H2O [cytosol] -> ADP [cytosol] + Gly pro L C7H12N2O3 [cytosol] + H+ [cytosol] + Phosphate [cytosol]
   Genes: JB_bin_2_GM001097
   MetaNetX MNXR97472

26. Dipeptide transport via ABC system  cgly
   ATP [cytosol] + Cys Gly [extracellular space] + H2O [cytosol] -> ADP [cytosol] + Cys Gly [cytosol] + H+ [cytosol] + Phosphate [cytosol]
   Genes: JB_bin_2_GM001097
   MetaNetX MNXR96656

27. Dipeptide transport via ABC system  ala glu
   Ala L glu L [extracellular space] + ATP [cytosol] + H2O [cytosol] -> ADP [cytosol] + Ala L glu L [cytosol] + H+ [cytosol] + Phosphate [cytosol]
   Genes: JB_bin_2_GM001097
   MetaNetX MNXR97474

28. Dipeptide transport via ABC system  gly asn
   ATP [cytosol] + Gly asn L [extracellular space] + H2O [cytosol] -> ADP [cytosol] + Gly asn L [cytosol] + H+ [cytosol] + Phosphate [cytosol]
   Genes: JB_bin_2_GM001097
   MetaNetX MNXR97479

29. D-serine transport via proton symport
   H+ [extracellular space] + D-Serine [extracellular space] -> H+ [cytosol] + D-Serine [cytosol]
   Genes: JB_bin_2_GM000698
   MetaNetX MNXR97798

30. Iron transport from ferric-dicitrate via ABC system
   ATP [cytosol] + Fe(III)dicitrate [extracellular space] + H2O [cytosol] -> ADP [cytosol] + 2 Citrate [cytosol] + Iron (Fe3+) [cytosol] + H+ [cytosol] + Phosphate [cytosol]

31. FEexchange
   Iron (Fe3+) [extracellular space] <-> Iron (Fe3+) [cytosol]

32. D-fructose transport via PEP:Pyr PTS
   D-Fructose [extracellular space] + Phosphoenolpyruvate [cytosol] -> D-Fructose 1-phosphate [cytosol] + Pyruvate [cytosol]
   MetaNetX MNXR99661

33. D galactose transport in via proton symport
   D-Galactose [extracellular space] + H+ [extracellular space] -> D-Galactose [cytosol] + H+ [cytosol]
   Genes: JB_bin_2_GM000559
   Rhea 29019, 29020; MetaNetX MNXR100026

34. L-glutamine transport via ABC system, EC 3.6.3.21
   ATP [cytosol] + L-Glutamine [extracellular space] + H2O [cytosol] -> ADP [cytosol] + L-Glutamine [cytosol] + H+ [cytosol] + Phosphate [cytosol]
   Genes: JB_bin_2_GM001221 or JB_bin_2_GM001222 or JB_bin_2_GM001703 or JB_bin_2_GM001704
   Rhea 29895, 29896; MetaNetX MNXR100258

35. Glucan transport via ATP transporter
   ATP [cytosol] + Beta-1,3/1,4-glucan (Barley, n=6, Glc beta1->3,4 Glc) [extracellular space] + H2O [cytosol] -> ADP [cytosol] + Beta-1,3/1,4-glucan (Barley, n=6, Glc beta1->3,4 Glc) [cytosol] + H+ [cytosol] + Phosphate [cytosol]
   MetaNetX MNXR100279

36. Glucan transport via ATP transporter
   ATP [cytosol] + Beta-1,3/1,4-glucan (Barley, n=4, Glc beta1->3,4 Glc) [extracellular space] + H2O [cytosol] -> ADP [cytosol] + Beta-1,3/1,4-glucan (Barley, n=4, Glc beta1->3,4 Glc) [cytosol] + H+ [cytosol] + Phosphate [cytosol]
   MetaNetX MNXR100280

37. L-glutamate transport via ABC system, EC 3.6.3.21
   ATP [cytosol] + L-Glutamate [extracellular space] + H2O [cytosol] -> ADP [cytosol] + L-Glutamate [cytosol] + H+ [cytosol] + Phosphate [cytosol]
   Genes: JB_bin_2_GM001221 or JB_bin_2_GM001222 or JB_bin_2_GM001703 or JB_bin_2_GM001704 or (JB_bin_2_GM001221 and JB_bin_2_GM001222)
   Rhea 29035, 29036; MetaNetX MNXR100299

38. Glycine betaine transport via ABC system
   ATP [cytosol] + Glycine betaine [extracellular space] + H2O [cytosol] -> ADP [cytosol] + Glycine betaine [cytosol] + H+ [cytosol] + Phosphate [cytosol]
   Genes: JB_bin_2_GM000358 or JB_bin_2_GM000420 or JB_bin_2_GM001526 or (JB_bin_2_GM000420 and JB_bin_2_GM000421)
   Rhea 32783, 32784; MetaNetX MNXR100314

39. Gly-Cys ABC transporters
   ATP [cytosol] + Gly-Cys [extracellular space] + H2O [cytosol] -> ADP [cytosol] + Gly-Cys [cytosol] + Phosphate [cytosol]

40. Tripeptide transport
   ATP [cytosol] + Glycine-glycine-glutamine tripeptide [extracellular space] + H2O [cytosol] -> ADP [cytosol] + Glycine-glycine-glutamine tripeptide [cytosol] + H+ [cytosol] + Phosphate [cytosol]

41. Gly-Leu ABC transporters
   ATP [cytosol] + Gly-Leu [extracellular space] + H2O [cytosol] -> ADP [cytosol] + Gly-Leu [cytosol] + Phosphate [cytosol]

42. Dipeptide transport via ABC system gly-met
   ATP [cytosol] + Gly-Met [extracellular space] + H2O [cytosol] -> ADP [cytosol] + Gly-Met [cytosol] + H+ [cytosol] + Phosphate [cytosol]

43. Gly-Phe ABC transporters
   ATP [cytosol] + Gly-Phe [extracellular space] + H2O [cytosol] -> ADP [cytosol] + Gly-Phe [cytosol] + Phosphate [cytosol]

44. Gly-Try ABC transporters
   ATP [cytosol] + Gly-Tyr [extracellular space] + H2O [cytosol] -> ADP [cytosol] + Gly-Tyr [cytosol] + Phosphate [cytosol]

45. GMP transport inout via proton symport
   GMP [extracellular space] + H+ [extracellular space] -> GMP [cytosol] + H+ [cytosol]
   MetaNetX MNXR100385

46. Glutathione transport
   ATP [cytosol] + Reduced glutathione [extracellular space] + H2O [cytosol] -> ADP [cytosol] + Reduced glutathione [cytosol] + H+ [cytosol] + Phosphate [cytosol]
   Genes: JB_bin_2_GM001221

47. H2s transport (diffusion)
   Hydrogen sulfide [cytosol] <-> Hydrogen sulfide [extracellular space]
   Genes: none (spontaneous)
   MetaNetX MNXR100494

48. L-histidine transport via ABC system, EC 3.6.3.21
   ATP [cytosol] + H2O [cytosol] + L-Histidine [extracellular space] -> ADP [cytosol] + H+ [cytosol] + L-Histidine [cytosol] + Phosphate [cytosol]
   Genes: JB_bin_2_GM001221 or JB_bin_2_GM001222 or JB_bin_2_GM001703 or JB_bin_2_GM001704
   Rhea 29891, 29892; MetaNetX MNXR100644

49. Hydroquinone transport inout via proton symport
   H+ [extracellular space] + Hydroquinone [extracellular space] <-> H+ [cytosol] + Hydroquinone [cytosol]
   MetaNetX MNXR100703

50. L-isoleucine transport via ABC system
   ATP [cytosol] + H2O [cytosol] + L-Isoleucine [extracellular space] -> ADP [cytosol] + H+ [cytosol] + L-Isoleucine [cytosol] + Phosphate [cytosol]
   Genes: JB_bin_2_GM001221 or JB_bin_2_GM001222 or JB_bin_2_GM001703 or JB_bin_2_GM001704 or (JB_bin_2_GM000844 and JB_bin_2_GM000845 and JB_bin_2_GM000846 and JB_bin_2_GM000847)
   Rhea 29819, 29820; MetaNetX MNXR100821

51. L-leucine transport via ABC system
   ATP [cytosol] + H2O [cytosol] + L-Leucine [extracellular space] -> ADP [cytosol] + H+ [cytosol] + L-Leucine [cytosol] + Phosphate [cytosol]
   Genes: JB_bin_2_GM001221 or JB_bin_2_GM001222 or JB_bin_2_GM001703 or JB_bin_2_GM001704 or (JB_bin_2_GM000844 and JB_bin_2_GM000845 and JB_bin_2_GM000846 and JB_bin_2_GM000847)
   Rhea 29807, 29808; MetaNetX MNXR101054

52. L-leucine transport in via sodium symport
   L-Leucine [periplasm] + Sodium [periplasm] <-> L-Leucine [cytosol] + Sodium [cytosol]
   Rhea 29263, 29264; MetaNetX MNXR101056

53. Lipoate transport via proton symport
   H+ [extracellular space] + Lipoate [extracellular space] -> H+ [cytosol] + Lipoate [cytosol]
   Genes: JB_bin_2_GM001652

54. Laminoribiose transport via ABC-transporter
   ATP [cytosol] + H2O [cytosol] + Laminaribiose [extracellular space] -> ADP [cytosol] + H+ [cytosol] + Laminaribiose [cytosol] + Phosphate [cytosol]
   MetaNetX MNXR101099

55. Tripeptide transport
   ATP [cytosol] + H2O [cytosol] + Lysine-glutamine-glycine tripeptide [extracellular space] -> ADP [cytosol] + H+ [cytosol] + Lysine-glutamine-glycine tripeptide [cytosol] + Phosphate [cytosol]

56. L-Lyxose transport (transport mechanism unknown - evidence from biolog data)
   L-Lyxose [extracellular space] <-> L-Lyxose [cytosol]

57. MALTHPabc
   ATP [cytosol] + H2O [cytosol] + Maltoheptaose [extracellular space] -> ADP [cytosol] + H+ [cytosol] + Maltoheptaose [cytosol] + Phosphate [cytosol]
   MetaNetX MNXR101352

58. L-methionine transport via ABC system
   ATP [cytosol] + H2O [cytosol] + L-Methionine [extracellular space] -> ADP [cytosol] + H+ [cytosol] + L-Methionine [cytosol] + Phosphate [cytosol]
   Genes: JB_bin_2_GM000945 or JB_bin_2_GM001221 or JB_bin_2_GM001222 or JB_bin_2_GM001703 or JB_bin_2_GM001704
   Rhea 29779, 29780; MetaNetX MNXR101489

59. Magnesium transport in/out via permease (no H+)
   Magnesium [cytosol] <-> Magnesium [extracellular space]
   Genes: JB_bin_2_GM000268 or JB_bin_2_GM000515 or JB_bin_2_GM001559
   Rhea 29827, 29828; MetaNetX MNXR101507

60. Manganese transport via ABC system, EC 3.6.3.35
   ATP [cytosol] + H2O [cytosol] + Manganese [extracellular space] -> ADP [cytosol] + H+ [cytosol] + Manganese [cytosol] + Phosphate [cytosol]
   Genes: JB_bin_2_GM000502
   Rhea 17365, 17366; MetaNetX MNXR101680

61. NADH: quinone oxidoreductas, NQR-type
   4 H+ [cytosol] + Sodium [cytosol] + Nicotinamide adenine dinucleotide - reduced [cytosol] + Ubiquinone-8 [cytosol] -> 3 H+ [periplasm] + Sodium [periplasm] + Nicotinamide adenine dinucleotide [cytosol] + Ubiquinol-8 [cytosol]
   Genes: JB_bin_2_GM000813
   MetaNetX MNXR101878

62. Inorganic diphosphatase (sodium translocation)
   H2O [cytosol] + Sodium [cytosol] + Diphosphate [cytosol] -> H+ [cytosol] + Sodium [extracellular space] + 2 Phosphate [cytosol]
   Genes: JB_bin_2_GM001172
   MetaNetX MNXR103072

63. Propanoyl phosphate transport (transport mechanism unknown - evidence from biolog data)
   Propanoyl phosphate [extracellular space] <-> Propanoyl phosphate [cytosol]

64. Tripeptide Opp3 transport
   ATP [cytosol] + H2O [cytosol] + Proline-histidine-glutamine tripeptide [extracellular space] -> ADP [cytosol] + H+ [cytosol] + Phosphate [cytosol] + Proline-histidine-glutamine tripeptide [cytosol]

65. L-proline transport via ABC system
   ATP [cytosol] + H2O [cytosol] + L-Proline [extracellular space] -> ADP [cytosol] + H+ [cytosol] + Phosphate [cytosol] + L-Proline [cytosol]
   Genes: JB_bin_2_GM000420 or JB_bin_2_GM001221 or JB_bin_2_GM001222 or JB_bin_2_GM001703 or JB_bin_2_GM001704 or (JB_bin_2_GM000420 and JB_bin_2_GM000421)
   Rhea 29815, 29816; MetaNetX MNXR103210

66. Putrescine transport via ABC system, EC 3.6.3.31
   ATP [cytosol] + H2O [cytosol] + Putrescine [extracellular space] -> ADP [cytosol] + H+ [cytosol] + Phosphate [cytosol] + Putrescine [cytosol]
   Genes: JB_bin_2_GM000204 or JB_bin_2_GM000963 or JB_bin_2_GM001526 or (JB_bin_2_GM000201 and JB_bin_2_GM000202 and JB_bin_2_GM000203 and JB_bin_2_GM000204)
   Rhea 29995, 29996; MetaNetX MNXR103338

67. Riboflavin transport in via proton symport
   H+ [extracellular space] + Riboflavin C17H20N4O6 [extracellular space] -> H+ [cytosol] + Riboflavin C17H20N4O6 [cytosol]
   MetaNetX MNXR104030

68. Tripeptide transport
   ATP [cytosol] + H2O [cytosol] + Serine-glutamine-glycine tripeptide [extracellular space] -> ADP [cytosol] + H+ [cytosol] + Phosphate [cytosol] + Serine-glutamine-glycine tripeptide [cytosol]

69. Spermidine transport via ABC system, EC 3.6.3.31
   ATP [cytosol] + H2O [cytosol] + Spermidine [extracellular space] -> ADP [cytosol] + H+ [cytosol] + Phosphate [cytosol] + Spermidine [cytosol]
   Genes: JB_bin_2_GM000202 or JB_bin_2_GM000204 or JB_bin_2_GM000963 or JB_bin_2_GM001526
   Rhea 29999, 30000; MetaNetX MNXR104494

70. Sulfate transport via ABC system, EC 3.6.3.25
   ATP [cytosol] + H2O [cytosol] + Sulfate [extracellular space] -> ADP [cytosol] + H+ [cytosol] + Phosphate [cytosol] + Sulfate [cytosol]
   Genes: JB_bin_2_GM000398 or JB_bin_2_GM000963
   Rhea 10192, 10193; MetaNetX MNXR104655

71. Taurine transport via ABC system, EC 3.6.3.36
   ATP [cytosol] + H2O [cytosol] + Taurine [extracellular space] -> ADP [cytosol] + H+ [cytosol] + Phosphate [cytosol] + Taurine [cytosol]
   Genes: JB_bin_2_GM000398 and JB_bin_2_GM000499
   Rhea 14613, 14614; MetaNetX MNXR104732

72. Alpha,alpha'-Trehalose 6-phosphate transport (transport mechanism unknown - evidence from biolog data)
   Alpha,alpha'-Trehalose 6-phosphate [extracellular space] <-> Alpha,alpha'-Trehalose 6-phosphate [cytosol]

73. L-valine transport via ABC system
   ATP [cytosol] + H2O [cytosol] + L-Valine [extracellular space] -> ADP [cytosol] + H+ [cytosol] + Phosphate [cytosol] + L-Valine [cytosol]
   Genes: JB_bin_2_GM001221 or JB_bin_2_GM001222 or JB_bin_2_GM001703 or JB_bin_2_GM001704 or (JB_bin_2_GM000844 and JB_bin_2_GM000845 and JB_bin_2_GM000846 and JB_bin_2_GM000847)
   Rhea 29803, 29804; MetaNetX MNXR105187

74. Xylotriose ABC transport
   ATP [cytosol] + H2O [cytosol] + Xylotriose [extracellular space] -> ADP [cytosol] + H+ [cytosol] + Phosphate [cytosol] + Xylotriose [cytosol]
   MetaNetX MNXR105250

75. Xylobiose ABC transport
   ATP [cytosol] + H2O [cytosol] + Xylobiose [extracellular space] -> ADP [cytosol] + H+ [cytosol] + Phosphate [cytosol] + Xylobiose [cytosol]
   MetaNetX MNXR105252

76. D-xylose transport via ABC system
   ATP [cytosol] + H2O [cytosol] + D-Xylose [extracellular space] -> ADP [cytosol] + H+ [cytosol] + Phosphate [cytosol] + D-Xylose [cytosol]
   Genes: JB_bin_2_GM001119
   Rhea 29899, 29900; MetaNetX MNXR105268

77. Zinc transport via ABC system, EC 3.6.3.5
   ATP [cytosol] + H2O [cytosol] + Zinc [extracellular space] -> ADP [cytosol] + H+ [cytosol] + Phosphate [cytosol] + Zinc [cytosol]
   Genes: JB_bin_2_GM000112 or JB_bin_2_GM000502
   Rhea 29795, 29796; MetaNetX MNXR105281

78. ADD_xyl
   Diphosphate [extracellular space] + H+ [extracellular space] -> Diphosphate [cytosol] + H+ [cytosol]

79. PIexchange
   Phosphate [extracellular space] <-> Phosphate [cytosol]

80. Acetoin transport via ABC system
   R Acetoin [extracellular space] + ATP [cytosol] + H2O [cytosol] -> R Acetoin [cytosol] + ADP [cytosol] + H+ [cytosol] + Phosphate [cytosol]
   Genes: JB_bin_2_GM001323 or JB_bin_2_GM001655
   MetaNetX MNXR95424

81. Acetoin efflux  via ABC system
   R Acetoin [cytosol] + ATP [cytosol] + H2O [cytosol] -> R Acetoin [extracellular space] + ADP [cytosol] + H+ [cytosol] + Phosphate [cytosol]
   Genes: JB_bin_2_GM001323
   MetaNetX MNXR95425

82. Cobalt (Co+2) transport via diffusion (extracellular to cytoplasm)
   Co2+ [cytosol] <-> Co2+ [extracellular space]
   Genes: JB_bin_2_GM000268 or JB_bin_2_GM001559
   Rhea 28578, 28579; MetaNetX MNXR96821

83. Cobalt transport via ABC system
   ATP [cytosol] + Co2+ [extracellular space] + H2O [cytosol] -> ADP [cytosol] + Co2+ [cytosol] + H+ [cytosol] + Phosphate [cytosol]
   Genes: JB_bin_2_GM001159 or (JB_bin_2_GM000985 and JB_bin_2_GM000986 and JB_bin_2_GM000987)
   Rhea 32779, 32780; MetaNetX MNXR96862

84. D-methionine transport via ABC system
   ATP [cytosol] + H2O [cytosol] + D-Methionine [extracellular space] -> ADP [cytosol] + H+ [cytosol] + D-Methionine [cytosol] + Phosphate [cytosol]
   Genes: JB_bin_2_GM000945
   Rhea 29767, 29768; MetaNetX MNXR101472

85. Methionine antiporter
   H+ [extracellular space] + D-Methionine [cytosol] -> H+ [cytosol] + D-Methionine [extracellular space]

86. D-ribose transport via ABC system, EC 3.6.3.17
   ATP [cytosol] + H2O [cytosol] + D-Ribose [extracellular space] -> ADP [cytosol] + H+ [cytosol] + Phosphate [cytosol] + D-Ribose [cytosol]
   Genes: JB_bin_2_GM000010 or JB_bin_2_GM001119
   Rhea 29903, 29904; MetaNetX MNXR104034

87. D ribose transport out via ABC system
   ATP [cytosol] + H2O [cytosol] + D-Ribose [cytosol] -> ADP [cytosol] + H+ [cytosol] + Phosphate [cytosol] + D-Ribose [extracellular space]
   Genes: JB_bin_2_GM001119
   Rhea 29903, 29904; MetaNetX MNXR104035